Cardiolipin Biosynthesis CL(i-12:0/i-13:0/a-25:0/i-12:0)[rac] (SMP0495794)

Organism: Mus musculus
Category: Metabolite Pathway / Metabolic

Summary
Cardiolipin (CL) is an important component of the inner mitochondrial membrane where it constitutes about 20% of the total lipid composition. It is essential for the optimal function of numerous enzymes that are involved in mitochondrial energy metabolism (Wikipedia). Cardiolipin biosynthesis occurs mainly in the mitochondria, but there also exists an alternative synthesis route for CDP-diacylglycerol that takes place in the endoplasmic reticulum. This second route may supplement this pathway. All membrane-localized enzymes are coloured dark green in the image. First, dihydroxyacetone phosphate (or glycerone phosphate) from glycolysis is used by the cytosolic enzyme glycerol-3-phosphate dehydrogenase [NAD(+)] to synthesize sn-glycerol 3-phosphate. Second, the mitochondrial outer membrane enzyme glycerol-3-phosphate acyltransferase esterifies an acyl-group to the sn-1 position of sn-glycerol 3-phosphate to form 1-acyl-sn-glycerol 3-phosphate (lysophosphatidic acid or LPA). Third, the enzyme 1-acyl-sn-glycerol-3-phosphate acyltransferase converts LPA into phosphatidic acid (PA or 1,2-diacyl-sn-glycerol 3-phosphate) by esterifying an acyl-group to the sn-2 position of the glycerol backbone. PA is then transferred to the inner mitochondrial membrane to continue cardiolipin synthesis. Fourth, magnesium-dependent phosphatidate cytidylyltransferase catalyzes the conversion of PA into CDP-diacylglycerol. Fifth, CDP-diacylglycerol--glycerol-3-phosphate 3-phosphatidyltransferase synthesizes phosphatidylglycerophosphate (PGP). Sixth, phosphatidylglycerophosphatase and protein-tyrosine phosphatase dephosphorylates PGP to form phosphatidylglycerol (PG). Last, cardiolipin synthase catalyzes the synthesis of cardiolipin by transferring a phosphatidyl group from a second CDP-diacylglycerol to PG. It requires a divalent metal cation cofactor.

Reactions among these elements
1. Dihydroxyacetone phosphate + NADH => Glycerol 3-phosphate + NAD; catalysed by Glycerol-3-phosphate dehydrogenase [NAD(+)], cytoplasmic (Gpd1)
2. Isododecanoyl-CoA + Glycerol 3-phosphate => Coenzyme A + LysoPA(i-12:0/0:0); catalysed by Glycerol-3-phosphate acyltransferase
3. LysoPA(i-12:0/0:0) + Isotridecanoyl-CoA => PA(i-12:0/i-13:0) + Coenzyme A; catalysed by 1-Acyl-sn-glycerol-3-phosphate acyltransferase epsilon
4. Cytidine triphosphate + PA(i-12:0/i-13:0) => Pyrophosphate + CDP-DG(i-12:0/i-13:0); catalysed by Phosphatidate cytidylyltransferase 2
5. CDP-DG(i-12:0/i-13:0) + Glycerol 3-phosphate => PGP(i-12:0/i-13:0) + Cytidine monophosphate; catalysed by CDP-diacylglycerol--glycerol-3-phosphate 3-phosphatidyltransferase, mitochondrial

Proteins
Glycerol-3-phosphate dehydrogenase [NAD(+)], cytoplasmic (Gpd1, P13707); Glycerol-3-phosphate dehydrogenase [NAD(+)], cytoplasmic (Gpd1, Q5DTS5); 1-Acyl-sn-glycerol-3-phosphate acyltransferase epsilon (Agpat5, Q9D1E8); 1-acyl-sn-glycerol-3-phosphate acyltransferase epsilon (Agpat5, Q8CGN6); Phosphatidate cytidylyltransferase 2 (Cds2, Q99L43); Phosphatidate cytidylyltransferase 2 (Cds2, Q6NSU1); CDP-diacylglycerol--glycerol-3-phosphate 3-phosphatidyltransferase, mitochondrial (Pgs1, Q8BHF7); CDP-diacylglycerol--glycerol-3-phosphate 3-phosphatidyltransferase, mitochondrial (Pgs1, Q8R4R7); Phosphatidylglycerophosphatase and protein-tyrosine phosphatase 1 (Ptpmt1, Q66GT5); Phosphatidylglycerophosphatase and protein-tyrosine phosphatase 1 (Ptpmt1, Q9D622); Glycerol-3-phosphate acyltransferase; Cardiolipin synthase

Genes in the diagram
Gpam, Crls1

Metabolites
CDP-DG(a-25:0/i-12:0); CDP-DG(i-12:0/i-13:0); Coenzyme A; Cytidine monophosphate; Cytidine triphosphate; Dihydroxyacetone phosphate; Glycerol 3-phosphate; Hydrogen Ion; Isododecanoyl-CoA; Isotridecanoyl-CoA; LysoPA(i-12:0/0:0); NAD; NADH; PA(i-12:0/i-13:0); PG(16:0/16:0); PGP(i-12:0/i-13:0); Phosphate; Pyrophosphate; Water

References
PMID 3027100, PMID 3755721, PMID 3015943, PMID 1721057, PMID 16682971, PMID 16141072